MetaCyc:L-arginine biosynthesis II (acetyl cycle) in Arabidopsis thaliana
Subsystem of Model Exported from COBRA Toolbox (emilpaulitz/PCM), a genome-scale metabolic model of Arabidopsis thaliana. It holds 10 reactions and 17 genes.

reaction | equation | compartment | EC | gene rule | PMID
2-(Nomega-L-arginino)succinate arginine-lyase (fumarate-forming) | N-(L-Arginino)succinate <=> L-Arginine + 2 H+, proton + Fumarate | chloroplast | 4.3.2.1 | - | -
N2-Acetyl-L-ornithine:L-glutamate N-acetyltransferase | Glutamate + H+, proton + N-Acetylornithine => L-Ornithine + N-Acetyl-L-glutamate | chloroplast | 2.3.1.35 | LOC117840639 | -
Carbamoyl-phosphate:L-ornithine carbamoyltransferase | L-Ornithine + Carbamoyl phosphate <=> Orthophosphate + L-Citrulline | chloroplast | 2.1.3.3 | LOC117834744 | -
L-Citrulline:L-aspartate ligase (AMP-forming) | Adenosine 5-triphosphate + Aspartate + L-Citrulline => Diphosphate, Pyrophosphate + Adenosine 5-monophosphate + N-(L-Arginino)succinate | chloroplast | 6.3.4.5 | LOC117849928 | -
ATP:N-acetyl-L-glutamate 5-phosphotransferase | Adenosine 5-triphosphate + H+, proton + N-Acetyl-L-glutamate <=> Adenosine 5-diphosphate + N-Acetyl-L-glutamate 5-phosphate | chloroplast | 2.7.2.8 | LOC117862460 or LOC117865379 | -
N-acetyl-L-glutamate-5-semialdehyde:NADP+ 5-oxidoreductase (phosphrylating) | NADP+ + Orthophosphate + H+, proton + N-Acetyl-L-glutamate 5-semialdehyde <=> NADPH + N-Acetyl-L-glutamate 5-phosphate | chloroplast | 1.2.1.38 | LOC117839750 | -
acetyl-CoA:L-glutamate N-acetyltransferase | [FA0705] CoA 2:0 [Acetyl coenzyme A] + Glutamate + H+, proton <=> CoA + N-Acetyl-L-glutamate | chloroplast | 2.3.1.1 | AT2G37500 [At2g37500] or NAGS2 [At4g37670] or NAGS1 [At2g22910] | -
N2-Acetyl-L-ornithine:2-oxoglutarate aminotransferase | alpha-Ketoglutarate, 2-Oxoglutarate + H+, proton + N-Acetylornithine <=> Glutamate + N-Acetyl-L-glutamate 5-semialdehyde | chloroplast | 2.6.1.11 | LOC117850888 | -
Gln synthetase | Adenosine 5-triphosphate + Ammonia + Glutamate => Adenosine 5-diphosphate + Orthophosphate + Glutamine + H+, proton | chloroplast | 6.3.1.2 | LOC117850814 or lcl_NC_048263.1_prot_XP_034572632.1_3637 or lcl_NC_048265.1_prot_XP_034588583.1_304 or lcl_NC_048271.1_prot_XP_034573834.1_1242 or lcl_NC_048271.1_prot_XP_034577227.1_5485 | -
CBP synthase | H2O, water + 2 Adenosine 5-triphosphate + Glutamine + Bicarbonate => 2 Adenosine 5-diphosphate + Orthophosphate + Glutamate + 2 H+, proton + Carbamoyl phosphate | chloroplast | 6.3.5.5 | lcl_NC_048267.1_prot_XP_034598072.1_2379 and CARA [At3g27740] | -

Genes: LOC117834744, LOC117849928, LOC117840639, LOC117850888, LOC117862460, LOC117865379, LOC117839750, lcl_NC_048267.1_prot_XP_034598072.1_2379, CARA, LOC117850814, lcl_NC_048263.1_prot_XP_034572632.1_3637, lcl_NC_048265.1_prot_XP_034588583.1_304, lcl_NC_048271.1_prot_XP_034573834.1_1242, lcl_NC_048271.1_prot_XP_034577227.1_5485, AT2G37500, NAGS2, NAGS1